iJB785 (SophiaSantos/DesignOptimizationMicrobialCommunities): Citric Acid Cycle
Organism: Synechococcus elongatus PCC 7942 = FACHB-805
4 reactions and 4 genes.
The model file names no subsystems; reactions are grouped by the subsystem or pathway that their identifiers have in BiGG, VMH, KEGG or MetaCyc, so a group may be only a fragment of its pathway.

1. Citrate synthase (CS), EC 2.3.3.1, 2.3.3.16, 2.3.3.3
   Oxaloacetate + H2O + Acetyl-CoA → Citrate + H+ + CoA  (cytosol)
   Genes: Synpcc7942_0612

2. Aconitate hydratase (ACONT), EC 4.2.1.3
   Citrate ⇌ Isocitrate  (cytosol)
   Genes: Synpcc7942_0903

3. Isocitrate dehydrogenase (NADP) (ICDHyr), EC 1.1.1.42
   Isocitrate + NADP+ → NADPH + 2-Oxoglutarate + CO2  (cytosol)
   Genes: Synpcc7942_1719

4. Fumarase (FUM), EC 4.2.1.2
   Fumarate + H2O ⇌ (S)-Malate  (cytosol)
   Genes: Synpcc7942_1007

Genes: Synpcc7942_1719, Synpcc7942_0903, Synpcc7942_0612, Synpcc7942_1007